inosine 5'-phosphate degradation in an organism or community that the file does not name
Subsystem of SRR22360819_bin.26 (ParkinsonLab/Chicken_microbiome), a genome-scale metabolic model of an organism or community that the file does not name. It holds 11 reactions and 2 genes.

- Phosphate + Adenosine <=> Adenine + Ribose 1-phosphate in the cytosol. Adenosine:phosphate alpha-D-ribosyltransferase (EC 2.4.2.1), encoded by k141_158960_8439_9083.
- Phosphate + Deoxyadenosine <=> Adenine + deoxyribose-1-phosphate in the cytosol. Deoxyadenosine:orthophosphate ribosyltransferase (EC 2.4.2.1), encoded by k141_158960_8439_9083.
- Phosphate + Deoxyguanosine <=> Guanine + deoxyribose-1-phosphate in the cytosol. Deoxyguanosine:orthophosphate ribosyltransferase (EC 2.4.2.2, 2.4.2.4), encoded by k141_146253_2692_1415 or k141_158960_8439_9083.
- Phosphate + Guanosine <=> Ribose 1-phosphate + Guanine in the cytosol. guanosine:phosphate alpha-D-ribosyltransferase (EC 2.4.2.1), encoded by k141_158960_8439_9083.
- Phosphate + Inosine <=> Ribose 1-phosphate + HYXN in the cytosol. inosine:phosphate alpha-D-ribosyltransferase (EC 2.4.2.1), encoded by k141_158960_8439_9083.
- Phosphate + Deoxyinosine <=> HYXN + deoxyribose-1-phosphate in the cytosol. Deoxyinosine:orthophosphate ribosyltransferase (EC 2.4.2.2, 2.4.2.4), encoded by k141_146253_2692_1415 or k141_158960_8439_9083.
- Phosphate + Deoxyuridine <=> Uracil + deoxyribose-1-phosphate in the cytosol. deoxyuridine:orthophosphate 2-deoxy-D-ribosyltransferase (EC 2.4.2.2, 2.4.2.4), encoded by k141_146253_2692_1415 or k141_158960_8439_9083.
- Phosphate + Nebularine <=> Ribose 1-phosphate + Purine in the cytosol. purine-nucleoside:phosphate ribosyltransferase (EC 2.4.2.1), encoded by k141_158960_8439_9083.
- Phosphate + N-Ribosylnicotinamide => H+ + Ribose 1-phosphate + Nicotinamide in the cytosol. N-Ribosylnicotinamide:orthophosphate ribosyltransferase (EC 2.4.2.1), encoded by k141_158960_8439_9083.
- Phosphate + Nicotinate D-ribonucleoside => H+ + Ribose 1-phosphate + Niacin in the cytosol. Nicotinate D-ribonucleoside:orthophosphate ribosyltransferase (EC 2.4.2.1), encoded by k141_158960_8439_9083.
- Phosphate + Xanthosine => Ribose 1-phosphate + XAN in the cytosol. Xanthosine:orthophosphate ribosyltransferase (EC 2.4.2.1), encoded by k141_158960_8439_9083.